A KEGG organism pathway
Organism: Streptococcus pyogenes MGAS15252 (serotype M59) (Prokaryotes > Bacteria > Bacilli > Streptococcus)
The steps and any description are KEGG's general ones. This genome's genes are matched to them by orthology.

Reactions
- Glycine <=> L-Serine. 5,10-Methylenetetrahydrofolate + Glycine + H2O <=> Tetrahydrofolate + L-Serine (R00945, EC 2.1.2.1). Catalysed by glycine hydroxymethyltransferase: glyA (MGAS15252_0867).
- L-Serine => Pyruvate. L-Serine <=> Pyruvate + Ammonia (R00220, EC 4.3.1.17). Catalysed by L-serine dehydratase: sdhB (MGAS15252_1730), sdhA (MGAS15252_1731).
- Dihydrolipoylprotein => Lipoylprotein. Dihydrolipoylprotein + NAD+ <=> Lipoylprotein + NADH + H+ (R03815, EC 1.8.1.4). Catalysed by dihydrolipoyl dehydrogenase: acoL (MGAS15252_0782).
- L-Allothreonine => L-2-Amino-3-oxobutanoic acid. L-Allothreonine + NADP+ <=> L-2-Amino-3-oxobutanoic acid + NADPH + H+ (R10851, EC 1.1.1.381). Catalysed by 3-hydroxy acid dehydrogenase / malonic semialdehyde reductase: MGAS15252_0852.
- D-Glycerate => 2-Phospho-D-glycerate. D-Glycerate + ATP <=> 2-Phospho-D-glycerate + ADP (R08572, EC 2.7.1.165). Catalysed by glycerate 2-kinase: glxK (MGAS15252_1470).
- 2-Phospho-D-glycerate <=> 3-Phospho-D-glycerate (R01518, EC 5.4.2.11). Catalysed by 2,3-bisphosphoglycerate-dependent phosphoglycerate mutase: gpmA (MGAS15252_1103).

The pathway described above: Glycine, serine and threonine metabolism - Streptococcus pyogenes MGAS15252 (serotype M59)
KEGG pathway stg00260
Class: Metabolism > Amino acid metabolism

Serine is derived from 3-phospho-D-glycerate, an intermediate of glycolysis, and glycine is derived from serine. Threonine is an essential amino acid, which animals cannot synthesize. In bacteria and plants, threonine is derived from aspartate.
